Metabolic pathways - Microbacterium azadirachtae (part 7 of 7)
KEGG pathway maza01100
Organism: Microbacterium azadirachtae (Prokaryotes > Bacteria > Actinomycetota > Microbacterium)
Genes are placed on KEGG's reference pathway by orthology. The organism may not use every step.

[Further reactions]
- Acylglycerone phosphate <=> O-Alkylglycerone phosphate. Acylglycerone phosphate + Long-chain alcohol <=> O-Alkylglycerone phosphate + Long-chain acid anion (R04311, EC 2.5.1.26). Catalysed by alkyldihydroxyacetonephosphate synthase: NFX31_09090.
- 1,2-Diacyl-sn-glycerol <=> Phosphatidate. ATP + 1,2-Diacyl-sn-glycerol <=> ADP + Phosphatidate (R02240, EC 2.7.1.107). Catalysed by diacylglycerol kinase (ATP): NFX31_09085.
- N-Acetyl-D-glucosamine 6-phosphate <=> D-Glucosamine 6-phosphate. N-Acetyl-D-glucosamine 6-phosphate + H2O <=> D-Glucosamine 6-phosphate + Acetate (R02059, EC 3.5.1.25). Catalysed by N-acetylglucosamine-6-phosphate deacetylase: nagA (NFX31_04385).
- N-Acetyl-D-glucosamine 6-phosphate <=> N-Acetylmuramic acid 6-phosphate. (R)-Lactate + N-Acetyl-D-glucosamine 6-phosphate <=> N-Acetylmuramic acid 6-phosphate + H2O (R08555, EC 4.2.1.126). Catalysed by N-acetylmuramic acid 6-phosphate etherase: murQ (NFX31_04775).
- Lactosylceramide <=> Globotriaosylceramide. H2O + Globotriaosylceramide <=> D-Galactose + Lactosylceramide (R05961, EC 3.2.1.22). Catalysed by alpha-galactosidase: NFX31_01620.
- Globotriaosylceramide <=> Globoside. H2O + Globoside <=> N-Acetyl-D-galactosamine + Globotriaosylceramide (R05963, EC 3.2.1.52). Catalysed by hexosaminidase: NFX31_04390, NFX31_15435.
- GM3 <=> GM2. GM2 + H2O <=> GM3 + N-Acetyl-D-galactosamine (R06004, EC 3.2.1.52). Catalysed by hexosaminidase: NFX31_04390, NFX31_15435.
- CDP-diacylglycerol <=> Phosphatidylglycerophosphate. CDP-diacylglycerol + sn-Glycerol 3-phosphate <=> CMP + Phosphatidylglycerophosphate (R01801, EC 2.7.8.5). Catalysed by CDP-diacylglycerol---glycerol-3-phosphate 3-phosphatidyltransferase: pgsA (NFX31_10310).
- Cardiolipin <=> Phosphatidylglycerol. 2 Phosphatidylglycerol <=> Cardiolipin + Glycerol (R07390, EC 2.7.8.-). Catalysed by cardiolipin synthase A/B: cls (NFX31_02335).
- D-Glucose 6-phosphate <=> D-Glucose. ATP + D-Glucose <=> ADP + D-Glucose 6-phosphate (R00299, EC 2.7.1.2). Catalysed by glucokinase: NFX31_00800, NFX31_04350, NFX31_10005, NFX31_15690.
- D-Glucose 6-phosphate <=> D-Fructose 6-phosphate (R00771, EC 5.3.1.9). Catalysed by glucose-6-phosphate isomerase: NFX31_08090, pgi.
- Lactosylceramide sulfate <=> Gangliotriaosylceramide-II3 sulfate. Gangliotriaosylceramide-II3 sulfate + H2O <=> Lactosylceramide sulfate + N-Acetyl-D-galactosamine (R12963, EC 3.2.1.52). Catalysed by hexosaminidase: NFX31_04390, NFX31_15435.
- Cys-Gly <=> Glycine + L-Cysteine. Cys-Gly + H2O <=> L-Cysteine + Glycine (R00899, EC 3.4.11.1, 3.4.11.2). Catalysed by leucyl aminopeptidase: NFX31_09255; aminopeptidase N: pepN (NFX31_09515), pepN (NFX31_09785).
- R-S-Cysteinylglycine <=> S-Substituted L-cysteine. R-S-Cysteinylglycine + H2O <=> S-Substituted L-cysteine + Glycine (R04951, EC 3.4.11.1, 3.4.11.2). Catalysed by leucyl aminopeptidase: NFX31_09255; aminopeptidase N: pepN.
- Glutathione disulfide <=> Glutathione. Hydrogen peroxide + 2 Glutathione <=> Glutathione disulfide + 2 H2O (R00274, EC 1.11.1.9). Catalysed by glutathione peroxidase: NFX31_07990.
- L-Fucose <=> L-Fucono-1,5-lactone. L-Fucose + NAD+ <=> L-Fucono-1,5-lactone + NADH + H+ (R08926, EC 1.1.1.122). Catalysed by D-threo-aldose 1-dehydrogenase: NFX31_10040, NFX31_15030.
- L-Fucono-1,5-lactone <=> L-Fuconate. L-Fucono-1,5-lactone + H2O <=> L-Fuconate (R10689, EC 3.1.1.120). Catalysed by L-fucono-1,5-lactonase: NFX31_15035.
- Nitroalkane <=> Nitrite. Ethylnitronate + Oxygen + Reduced FMN <=> Acetaldehyde + Nitrite + FMN + H2O (R00025, EC 1.13.12.16). Catalysed by nitronate monooxygenase: NFX31_03510.
- 4-Carboxy-4-hydroxy-2-oxoadipate <=> Oxaloacetate. 4-Carboxy-4-hydroxy-2-oxoadipate <=> Oxaloacetate + Pyruvate (R00350, EC 4.1.3.17). Catalysed by 4-hydroxy-4-methyl-2-oxoglutarate aldolase: NFX31_14520.
- 4-Hydroxy-2-oxoglutarate <=> Glyoxylate. 4-Hydroxy-2-oxoglutarate <=> Pyruvate + Glyoxylate (R00470, EC 4.1.3.42). Catalysed by 2-dehydro-3-deoxyphosphogluconate aldolase / (4S)-4-hydroxy-2-oxoglutarate aldolase: NFX31_00425.
- L-Asparagine <=> L-Aspartate. L-Asparagine + H2O <=> L-Aspartate + Ammonia (R00485, EC 3.5.1.1). Catalysed by L-asparaginase: NFX31_13105.
- ITP <=> IMP. ITP + H2O <=> IMP + Diphosphate (R00720, EC 3.6.1.66). Catalysed by XTP/dITP diphosphohydrolase: rdgB.
- ITP <=> IDP. ATP + IDP <=> ADP + ITP (R00722, EC 2.7.4.6). Catalysed by nucleoside-diphosphate kinase: ndk.
- Ethanol <=> Acetaldehyde. Ethanol + NADP+ <=> Acetaldehyde + NADPH + H+ (R00746, EC 1.1.1.2). Catalysed by alcohol dehydrogenase (NADP+): NFX31_02010.
- Ethanol <=> Acetaldehyde. Ethanol + NAD+ <=> Acetaldehyde + NADH + H+ (R00754, EC 1.1.1.1). Catalysed by alcohol dehydrogenase, propanol-preferring: NFX31_02945.
- Dolichyl phosphate D-mannose <=> GDP-mannose + Dolichyl phosphate. GDP-mannose + Dolichyl phosphate <=> GDP + Dolichyl phosphate D-mannose (R01009, EC 2.4.1.83). Catalysed by dolichol-phosphate mannosyltransferase: NFX31_02040.
- ADP-ribose <=> D-Ribose 5-phosphate. ADP-ribose + H2O <=> AMP + D-Ribose 5-phosphate (R01054, EC 3.6.1.13, 3.6.1.-). Catalysed by ADP-ribose diphosphatase: NFX31_11740.
- O-Acetyl-L-homoserine <=> L-Homocysteine. O-Acetyl-L-homoserine + Hydrogen sulfide <=> L-Homocysteine + Acetate (R01287, EC 2.5.1.49). Catalysed by O-acetylhomoserine (thiol)-lyase: NFX31_07645, NFX31_11150, NFX31_11940.
- 1,4-beta-D-Xylan <=> D-Xylose. D-Xylose + 1,4-beta-D-Xylan <=> 1,4-beta-D-Xylan + H2O (R01433, EC 3.2.1.37). Catalysed by xylan 1,4-beta-xylosidase: NFX31_08590, NFX31_14950.
- D-Xylose <=> D-Xylulose (R01432, EC 5.3.1.5). Catalysed by xylose isomerase: xylA.
- D-Xylose <=> Xylitol. Xylitol + Oxygen <=> D-Xylose + Hydrogen peroxide (R07152, EC 1.1.3.41). Catalysed by alditol oxidase: NFX31_14915.
- Deoxycytidine <=> dCMP. dCMP + H2O <=> Deoxycytidine + Orthophosphate (R01664, EC 3.1.3.5). Catalysed by 5'-nucleotidase: NFX31_15675.
- Pyridoxal <=> Pyridoxamine. Pyridoxamine + H2O + Oxygen <=> Pyridoxal + Ammonia + Hydrogen peroxide (R01710, EC 1.4.3.5). Catalysed by pyridoxamine 5'-phosphate oxidase: NFX31_10690.
- Pyridoxal <=> Pyridoxine. Pyridoxine + Oxygen <=> Pyridoxal + Hydrogen peroxide (R01711, EC 1.4.3.5). Catalysed by pyridoxamine 5'-phosphate oxidase: NFX31_10690.
- O-Acetyl-L-homoserine <=> L-Homoserine. Acetyl-CoA + L-Homoserine <=> CoA + O-Acetyl-L-homoserine (R01776, EC 2.3.1.31). Catalysed by homoserine O-acetyltransferase/O-succinyltransferase: NFX31_11160.
- O-Acetyl-L-homoserine <=> L-Homocysteine. O-Acetyl-L-homoserine + Thiosulfate + Thioredoxin + H+ <=> L-Homocysteine + Sulfite + Thioredoxin disulfide + Acetate (R02026). Catalysed by cystathionine gamma-synthase: NFX31_16720; O-acetylhomoserine (thiol)-lyase: NFX31_07645, NFX31_11150, NFX31_11940.
- Imidazole-4-acetaldehyde <=> Imidazole-4-acetate. Imidazole-4-acetaldehyde + NAD+ + H2O <=> Imidazole-4-acetate + NADH + H+ (R04065, EC 1.2.1.3). Catalysed by aldehyde dehydrogenase (NAD+): NFX31_07165.
- Mannitol <=> D-Mannitol 1-phosphate. D-Mannitol 1-phosphate + H2O <=> Mannitol + Orthophosphate (R02167, EC 3.1.3.22). Catalysed by mannitol-1-/sugar-/sorbitol-6-phosphatase: NFX31_04570.
- D-Mannitol 1-phosphate <=> D-Fructose 6-phosphate. D-Mannitol 1-phosphate + NAD+ <=> D-Fructose 6-phosphate + NADH + H+ (R00758, EC 1.1.1.17). Catalysed by mannitol-1-phosphate 5-dehydrogenase: NFX31_05070.
- Nicotinamide-beta-riboside <=> Nicotinamide. Nicotinamide-beta-riboside + Orthophosphate <=> Nicotinamide + alpha-D-Ribose 1-phosphate (R02294, EC 2.4.2.1). Catalysed by purine-nucleoside phosphorylase: NFX31_05115; purine-nucleoside phosphorylase: deoD.
- Nicotinamide-beta-riboside <=> Nicotinamide D-ribonucleotide. Nicotinamide D-ribonucleotide + H2O <=> Nicotinamide-beta-riboside + Orthophosphate (R02323, EC 3.1.3.5). Catalysed by 5'-nucleotidase: NFX31_15675.
- Nicotinamide D-ribonucleotide <=> NAD+. NAD+ + H2O <=> AMP + Nicotinamide D-ribonucleotide (R00103, EC 3.6.1.22). Catalysed by NAD+ diphosphatase: nudC.
- Nicotinamide D-ribonucleotide <=> NAD+. ATP + Nicotinamide D-ribonucleotide <=> Diphosphate + NAD+ (R00137, EC 2.7.7.18). Catalysed by nicotinate-nucleotide adenylyltransferase: nadD.
- Nicotinamide D-ribonucleotide <=> Nicotinate D-ribonucleotide. Nicotinamide D-ribonucleotide + H2O <=> Nicotinate D-ribonucleotide + Ammonia (R02322, EC 3.5.1.42). Catalysed by nicotinamide-nucleotide amidase: NFX31_10305.
- L-Rhamnose <=> L-Rhamnulose (R02437, EC 5.3.1.14). Catalysed by L-rhamnose isomerase / sugar isomerase: rhaI (NFX31_03815).
- L-Rhamnulose <=> L-Rhamnulose 1-phosphate. ATP + L-Rhamnulose <=> ADP + L-Rhamnulose 1-phosphate (R03014, EC 2.7.1.5). Catalysed by rhamnulokinase: NFX31_03805.
- Deoxycytidine <=> Deoxyuridine. Deoxycytidine + H2O <=> Deoxyuridine + Ammonia (R02485, EC 3.5.4.5). Catalysed by cytidine deaminase: NFX31_05025.
- Deoxyuridine <=> dUMP. ATP + Deoxyuridine <=> ADP + dUMP (R02099, EC 2.7.1.21). Catalysed by thymidine kinase: NFX31_12970.
- Deoxyuridine <=> dUMP. dUMP + H2O <=> Deoxyuridine + Orthophosphate (R02102, EC 3.1.3.5). Catalysed by 5'-nucleotidase: NFX31_15675.
- Deoxyuridine <=> Uracil. Deoxyuridine + Orthophosphate <=> Uracil + 2-Deoxy-D-ribose 1-phosphate (R02484, EC 2.4.2.4, 2.4.2.1). Catalysed by thymidine phosphorylase: NFX31_05030; purine-nucleoside phosphorylase: NFX31_05115; purine-nucleoside phosphorylase: deoD.
- Mannitol <=> D-Mannitol 1-phosphate. Protein N(pi)-phospho-L-histidine + Mannitol <=> Protein histidine + D-Mannitol 1-phosphate (R02704, EC 2.7.1.197). Catalysed by mannitol PTS system EIIA component: NFX31_05075; mannitol PTS system EIICBA or EIICB component: NFX31_05080.
- beta-D-Fructose 6-phosphate <=> alpha-D-Glucose 6-phosphate. alpha-D-Glucose 6-phosphate <=> beta-D-Fructose 6-phosphate (R02740, EC 5.3.1.9). Catalysed by glucose-6-phosphate isomerase: NFX31_08090, pgi.
- 2-Deoxy-D-ribose 5-phosphate <=> D-Glyceraldehyde 3-phosphate. 2-Deoxy-D-ribose 5-phosphate <=> D-Glyceraldehyde 3-phosphate + Acetaldehyde (R01066, EC 4.1.2.4). Catalysed by deoxyribose-phosphate aldolase: deoC (NFX31_07160).
- 3-Oxoacyl-[acyl-carrier protein] <=> (3R)-3-Hydroxyacyl-[acyl-carrier protein]. (3R)-3-Hydroxyacyl-[acyl-carrier protein] + NADP+ <=> 3-Oxoacyl-[acyl-carrier protein] + NADPH + H+ (R02767, EC 1.1.1.100). Catalysed by 3-oxoacyl-[acyl-carrier protein] reductase: NFX31_08210, NFX31_11730.
- UDP-N-acetylmuramoyl-L-alanine <=> UDP-N-acetylmuramoyl-L-alanyl-D-glutamate. ATP + UDP-N-acetylmuramoyl-L-alanine + D-Glutamate <=> ADP + Orthophosphate + UDP-N-acetylmuramoyl-L-alanyl-D-glutamate (R02783, EC 6.3.2.9). Catalysed by UDP-N-acetylmuramoylalanine--D-glutamate ligase: murD (NFX31_06800).
- UDP-N-acetylmuramoyl-L-alanyl-gamma-D-glutamyl-L-lysine <=> UDPMurNAc(oyl-L-Ala-D-gamma-Glu-L-Lys-D-Ala-D-Ala). ATP + UDP-N-acetylmuramoyl-L-alanyl-gamma-D-glutamyl-L-lysine + D-Alanyl-D-alanine <=> ADP + Orthophosphate + UDPMurNAc(oyl-L-Ala-D-gamma-Glu-L-Lys-D-Ala-D-Ala) (R04573, EC 6.3.2.10). Catalysed by UDP-N-acetylmuramoyl-tripeptide--D-alanyl-D-alanine ligase: NFX31_06790.
- UDPMurNAc(oyl-L-Ala-D-gamma-Glu-L-Lys-D-Ala-D-Ala) <=> MurAc(oyl-L-Ala-D-gamma-Glu-L-Lys-D-Ala-D-Ala)-diphospho-undecaprenol. UDPMurNAc(oyl-L-Ala-D-gamma-Glu-L-Lys-D-Ala-D-Ala) + di-trans,poly-cis-Undecaprenyl phosphate <=> UMP + MurAc(oyl-L-Ala-D-gamma-Glu-L-Lys-D-Ala-D-Ala)-diphospho-undecaprenol (R05629, EC 2.7.8.13). Catalysed by phospho-N-acetylmuramoyl-pentapeptide-transferase: mraY.
- MurAc(oyl-L-Ala-D-gamma-Glu-L-Lys-D-Ala-D-Ala)-diphospho-undecaprenol <=> Undecaprenyl-diphospho-N-acetylmuramoyl-(N-acetylglucosamine)-L-alanyl-gamma-D-glutamyl-L-lysyl-D-alanyl-D-alanine. MurAc(oyl-L-Ala-D-gamma-Glu-L-Lys-D-Ala-D-Ala)-diphospho-undecaprenol + UDP-N-acetyl-alpha-D-glucosamine <=> Undecaprenyl-diphospho-N-acetylmuramoyl-(N-acetylglucosamine)-L-alanyl-gamma-D-glutamyl-L-lysyl-D-alanyl-D-alanine + UDP (R05662, EC 2.4.1.227). Catalysed by UDP-N-acetylglucosamine--N-acetylmuramyl-(pentapeptide) pyrophosphoryl-undecaprenol N-acetylglucosamine transferase: NFX31_06810.
- XTP <=> Xanthosine 5'-phosphate. XTP + H2O <=> Xanthosine 5'-phosphate + Diphosphate (R02720, EC 3.6.1.66). Catalysed by XTP/dITP diphosphohydrolase: rdgB.
- Pantetheine <=> Pantetheine 4'-phosphate. ATP + Pantetheine <=> ADP + Pantetheine 4'-phosphate (R02971, EC 2.7.1.33). Catalysed by type I pantothenate kinase: coaA.
- UDP-N-acetylmuramoyl-L-alanine <=> UDP-N-acetylmuramate. ATP + UDP-N-acetylmuramate + L-Alanine <=> ADP + Orthophosphate + UDP-N-acetylmuramoyl-L-alanine (R03193, EC 6.3.2.8). Catalysed by UDP-N-acetylmuramate--alanine ligase: murC (NFX31_06815).
- O-Acetyl-L-homoserine <=> L-Cystathionine. O-Acetyl-L-homoserine + L-Cysteine <=> L-Cystathionine + Acetate (R03217, EC 2.5.1.48). Catalysed by cystathionine gamma-synthase: NFX31_16720.
- 4-Trimethylammoniobutanal <=> 4-Trimethylammoniobutanoate. 4-Trimethylammoniobutanal + NAD+ + H2O <=> 4-Trimethylammoniobutanoate + NADH + H+ (R03283, EC 1.2.1.3). Catalysed by aldehyde dehydrogenase (NAD+): NFX31_07165.
- 2',3'-Cyclic AMP <=> 3'-AMP. 2',3'-Cyclic AMP + H2O <=> 3'-AMP (R03537, EC 3.1.4.16). Catalysed by 2',3'-cyclic-nucleotide 2'-phosphodiesterase / 3'-nucleotidase: NFX31_09875.
- 3'-AMP <=> Adenosine. 3'-AMP + H2O <=> Adenosine + Orthophosphate (R01562, EC 3.1.3.6). Catalysed by 2',3'-cyclic-nucleotide 2'-phosphodiesterase / 3'-nucleotidase: NFX31_09875.
- 2',3'-Cyclic UMP <=> 3'-UMP. 2',3'-Cyclic UMP + H2O <=> 3'-UMP (R03538, EC 3.1.4.16). Catalysed by 2',3'-cyclic-nucleotide 2'-phosphodiesterase / 3'-nucleotidase: NFX31_09875.
- 3'-UMP <=> Uridine. 3'-UMP + H2O <=> Uridine + Orthophosphate (R01877, EC 3.1.3.6). Catalysed by 2',3'-cyclic-nucleotide 2'-phosphodiesterase / 3'-nucleotidase: NFX31_09875.
- Carbamate <=> Carbamoyl phosphate. ATP + Carbamate <=> ADP + Carbamoyl phosphate (R01395, EC 6.3.5.5). Catalysed by carbamoyl-phosphate synthase large subunit: carB; carbamoyl-phosphate synthase small subunit: carA.
- D-Allose 6-phosphate <=> D-Allulose 6-phosphate (R09030, EC 5.3.1.6). Catalysed by ribose 5-phosphate isomerase B: NFX31_09505.
- L-Selenocysteine <=> L-Alanine + Hydrogen selenide. L-Selenocysteine + Reduced acceptor <=> Hydrogen selenide + L-Alanine + Acceptor (R03599, EC 4.4.1.16). Catalysed by cysteine desulfurase / selenocysteine lyase: NFX31_16735.
- 2-Dehydro-3-deoxy-L-fuconate <=> L-Fuconate. L-Fuconate <=> 2-Dehydro-3-deoxy-L-fuconate + H2O (R03688, EC 4.2.1.68). Catalysed by L-fuconate dehydratase: NFX31_10045.
- Aminoacetone <=> Methylglyoxal. Aminoacetone + H2O + Oxygen <=> Methylglyoxal + Ammonia + Hydrogen peroxide (R02529, EC 1.4.3.21). Catalysed by primary-amine oxidase: NFX31_04750, NFX31_12275.
- Phylloquinone <=> Phylloquinol. Phylloquinone + NADH + H+ <=> Phylloquinol + NAD+ (R03816, EC 1.6.5.2). Catalysed by NAD(P)H dehydrogenase (quinone): NFX31_02320.
- Glutaminyl-tRNA <=> L-Glutamyl-tRNA(Gln). Glutaminyl-tRNA + L-Glutamate + Orthophosphate + ADP <=> L-Glutamyl-tRNA(Gln) + L-Glutamine + ATP + H2O (R03905, EC 6.3.5.7). Catalysed by aspartyl-tRNA(Asn)/glutamyl-tRNA(Gln) amidotransferase subunit A: gatA (NFX31_09660); aspartyl-tRNA(Asn)/glutamyl-tRNA(Gln) amidotransferase subunit B: gatB (NFX31_09655); aspartyl-tRNA(Asn)/glutamyl-tRNA(Gln) amidotransferase subunit C: gatC (NFX31_09665).
- 2',3'-Cyclic CMP <=> 3'-CMP. 2',3'-Cyclic CMP + H2O <=> 3'-CMP (R03929, EC 3.1.4.16). Catalysed by 2',3'-cyclic-nucleotide 2'-phosphodiesterase / 3'-nucleotidase: NFX31_09875.
- 3'-CMP <=> Cytidine. 3'-CMP + H2O <=> Cytidine + Orthophosphate (R02370, EC 3.1.3.6). Catalysed by 2',3'-cyclic-nucleotide 2'-phosphodiesterase / 3'-nucleotidase: NFX31_09875.
- 3-Hydroxyisovaleryl-CoA <=> 3-Methylcrotonyl-CoA. 3-Hydroxyisovaleryl-CoA <=> 3-Methylcrotonyl-CoA + H2O (R04137, EC 4.2.1.17). Catalysed by enoyl-CoA hydratase: NFX31_14865.
- Globoside <=> alpha-D-Galactosyl-(1->4)-beta-D-galactosyl-(1->4)-beta-D-glucosyl-(1<->1)-ceramide. alpha-D-Galactosyl-(1->4)-beta-D-galactosyl-(1->4)-beta-D-glucosyl-(1<->1)-ceramide + N-Acetyl-D-galactosamine <=> Globoside + H2O (R04184, EC 3.2.1.52). Catalysed by hexosaminidase: NFX31_04390, NFX31_15435.
- alpha-D-Galactosyl-(1->4)-beta-D-galactosyl-(1->4)-beta-D-glucosyl-(1<->1)-ceramide <=> Lactosylceramide. alpha-D-Galactosyl-(1->4)-beta-D-galactosyl-(1->4)-beta-D-glucosyl-(1<->1)-ceramide + H2O <=> D-Galactose + Lactosylceramide (R03618, EC 3.2.1.22). Catalysed by alpha-galactosidase: NFX31_01620.
- (2S,3S)-3-Hydroxy-2-methylbutanoyl-CoA <=> 2-Methylbut-2-enoyl-CoA. (2S,3S)-3-Hydroxy-2-methylbutanoyl-CoA <=> 2-Methylbut-2-enoyl-CoA + H2O (R04204, EC 4.2.1.17). Catalysed by enoyl-CoA hydratase: NFX31_14865.
- 2-Methylbut-2-enoyl-CoA <=> (S)-2-Methylbutanoyl-CoA. (S)-2-Methylbutanoyl-CoA + Acceptor <=> 2-Methylbut-2-enoyl-CoA + Reduced acceptor (R03172, EC 1.3.8.5, 1.3.8.7). Catalysed by acyl-CoA dehydrogenase: NFX31_01835; short-chain 2-methylacyl-CoA dehydrogenase: NFX31_03200.
- O-1-Alk-1-enyl-2-acyl-sn-glycero-3-phosphoethanolamine <=> 1-Alkenyl-2-acylglycerol. O-1-Alk-1-enyl-2-acyl-sn-glycero-3-phosphoethanolamine + H2O <=> 1-Alkenyl-2-acylglycerol + Ethanolamine phosphate (R07381, EC 3.1.4.3). Catalysed by phospholipase C: NFX31_02105, NFX31_17345.
- 4-Carboxy-4-hydroxy-2-oxoadipate <=> (1E)-4-Oxobut-1-ene-1,2,4-tricarboxylate. 4-Carboxy-4-hydroxy-2-oxoadipate <=> (1E)-4-Oxobut-1-ene-1,2,4-tricarboxylate + H2O (R04478, EC 4.2.1.83). Catalysed by 4-oxalmesaconate hydratase: NFX31_14540.
- N-Acetyl-D-galactosaminyl-(N-acetylneuraminyl)-D-galactosyl-D-glucosylceramide <=> GM3. N-Acetyl-D-galactosaminyl-(N-acetylneuraminyl)-D-galactosyl-D-glucosylceramide + H2O <=> GM3 + N-Acetyl-D-galactosamine (R04586, EC 3.2.1.52). Catalysed by hexosaminidase: NFX31_04390, NFX31_15435.
- Phenylpropanoate <=> cis-3-(Carboxy-ethyl)-3,5-cyclo-hexadiene-1,2-diol. Phenylpropanoate + Oxygen + NADH + H+ <=> cis-3-(Carboxy-ethyl)-3,5-cyclo-hexadiene-1,2-diol + NAD+ (R06782, EC 1.14.12.19). Catalysed by 3-phenylpropionate/trans-cinnamate dioxygenase ferredoxin component: NFX31_08135.
- 5-Hydroxyindoleacetaldehyde <=> 5-Hydroxyindoleacetate. 5-Hydroxyindoleacetaldehyde + NAD+ + H2O <=> 5-Hydroxyindoleacetate + H+ + NADH (R04903, EC 1.2.1.3). Catalysed by aldehyde dehydrogenase (NAD+): NFX31_07165.
- L-Selenocysteine <=> L-Selenocystathionine. O-Phosphorylhomoserine + L-Selenocysteine <=> L-Selenocystathionine + Orthophosphate (R04944, EC 2.5.1.48). Catalysed by cystathionine gamma-synthase: NFX31_16720.
- L-Selenocystathionine <=> Selenohomocysteine. L-Selenocystathionine + H2O <=> Selenohomocysteine + Ammonia + Pyruvate (R04941, EC 4.4.1.13). Catalysed by cysteine-S-conjugate beta-lyase: NFX31_08150.
- Selenohomocysteine <=> L-Selenomethionine. Selenohomocysteine + 5-Methyltetrahydropteroyltri-L-glutamate <=> L-Selenomethionine + Tetrahydropteroyltri-L-glutamate (R09365, EC 2.1.1.14). Catalysed by 5-methyltetrahydropteroyltriglutamate--homocysteine methyltransferase: metE.
- L-Selenomethionine <=> Methaneselenol. L-Selenomethionine + H2O <=> Methaneselenol + Ammonia + 2-Oxobutanoate (R04770, EC 4.4.1.11). Catalysed by methionine-gamma-lyase: NFX31_09825.
- L-Selenomethionine <=> Selenomethionyl-tRNA(Met). ATP + L-Selenomethionine + tRNA(Met) <=> AMP + Diphosphate + Selenomethionyl-tRNA(Met) (R04773, EC 6.1.1.10). Catalysed by methionyl-tRNA synthetase: metG (NFX31_11865).
- L-Selenocysteine <=> L-Selenocystathionine. O-Succinyl-L-homoserine + L-Selenocysteine <=> L-Selenocystathionine + Succinate (R04946, EC 2.5.1.48). Catalysed by cystathionine gamma-synthase: NFX31_16720.
- GA2 <=> Lactosylceramide. GA2 + H2O <=> Lactosylceramide + N-Acetyl-D-galactosamine (R03492, EC 3.2.1.52). Catalysed by hexosaminidase: NFX31_04390, NFX31_15435.
- 2',3'-Cyclic GMP <=> Guanosine 3'-phosphate. 2',3'-Cyclic GMP + H2O <=> Guanosine 3'-phosphate (R05135, EC 3.1.4.16). Catalysed by 2',3'-cyclic-nucleotide 2'-phosphodiesterase / 3'-nucleotidase: NFX31_09875.
- Guanosine 3'-phosphate <=> Guanosine. Guanosine 3'-phosphate + H2O <=> Guanosine + Orthophosphate (R02148, EC 3.1.3.6). Catalysed by 2',3'-cyclic-nucleotide 2'-phosphodiesterase / 3'-nucleotidase: NFX31_09875.
- trans-3-Chloroacrylic acid <=> trans-3-Chloroallyl aldehyde. trans-3-Chloroallyl aldehyde + H2O <=> trans-3-Chloroacrylic acid + 2 H+ (R05237, EC 1.2.1.3). Catalysed by aldehyde dehydrogenase (NAD+): NFX31_07165.
- trans-3-Chloroallyl aldehyde <=> trans-3-Chloro-2-propene-1-ol. trans-3-Chloro-2-propene-1-ol + NAD+ <=> trans-3-Chloroallyl aldehyde + NADH + H+ (R05233, EC 1.1.1.1). Catalysed by alcohol dehydrogenase, propanol-preferring: NFX31_02945.
- cis-3-Chloroacrylic acid <=> cis-3-Chloroallyl aldehyde. cis-3-Chloroallyl aldehyde + H2O <=> cis-3-Chloroacrylic acid + 2 H+ (R05238, EC 1.2.1.3). Catalysed by aldehyde dehydrogenase (NAD+): NFX31_07165.
- cis-3-Chloroallyl aldehyde <=> cis-3-Chloro-2-propene-1-ol. cis-3-Chloro-2-propene-1-ol + NAD+ <=> cis-3-Chloroallyl aldehyde + NADH + H+ (R05234, EC 1.1.1.1). Catalysed by alcohol dehydrogenase, propanol-preferring: NFX31_02945.
- Chloroacetic acid <=> Chloroacetaldehyde. Chloroacetaldehyde + NAD+ + H2O <=> Chloroacetic acid + NADH + H+ (R05286, EC 1.2.1.3). Catalysed by aldehyde dehydrogenase (NAD+): NFX31_07165.
- 4-Chlorophenol <=> 4-Chlorocatechol. 4-Chlorophenol + Oxygen + NADPH + H+ <=> 4-Chlorocatechol + NADP+ + H2O (R05441, EC 1.14.13.20). Catalysed by 2,4-dichlorophenol 6-monooxygenase: NFX31_14545.
- 4-Chlorocatechol <=> 5-Chloro-2-hydroxymuconic semialdehyde. 4-Chlorocatechol + Oxygen <=> 5-Chloro-2-hydroxymuconic semialdehyde (R05406, EC 1.13.11.2). Catalysed by catechol 2,3-dioxygenase: NFX31_02445.
- L-Allothreonine <=> Glycine. L-Allothreonine <=> Glycine + Acetaldehyde (R06171, EC 4.1.2.48). Catalysed by threonine aldolase: NFX31_03605.
- (R)-Lipoate <=> Lipoyl-AMP. ATP + (R)-Lipoate <=> Diphosphate + Lipoyl-AMP (R07770, EC 6.3.1.20). Catalysed by lipoate---protein ligase: NFX31_14730.
- Linamarin <=> Acetone cyanohydrin. Linamarin + H2O <=> Acetone cyanohydrin + beta-D-Glucose (R10040, EC 3.2.1.21). Catalysed by beta-glucosidase: NFX31_01425, NFX31_10565, NFX31_14680, NFX31_15275; beta-glucosidase: NFX31_01480, NFX31_07485.
- (S)-2-Aminobutanoate <=> 2-Oxobutanoate. (S)-2-Aminobutanoate + 2-Oxoglutarate <=> 2-Oxobutanoate + L-Glutamate (R10991, EC 2.6.1.42). Catalysed by branched-chain amino acid aminotransferase: NFX31_09950.
- (R)-Lipoate <=> Enzyme N6-(lipoyl)lysine. ATP + (R)-Lipoate + [Lipoyl-carrier protein]-L-lysine <=> Protein N6-(lipoyl)lysine + AMP + Diphosphate (R11143, EC 6.3.1.20). Catalysed by lipoate---protein ligase: NFX31_14730.
- (R)-Lipoate <=> Lipoylprotein. ATP + (R)-Lipoate + Glycine cleavage system H <=> Lipoylprotein + AMP + Diphosphate (R12433, EC 6.3.1.20). Catalysed by lipoate---protein ligase: NFX31_14730.
- Dihydrolipoate <=> Dihydrolipoyl-AMP. ATP + Dihydrolipoate <=> Dihydrolipoyl-AMP + Diphosphate (R12434). Catalysed by lipoate---protein ligase: NFX31_14730.
- Daidzin <=> Daidzein. Daidzin + H2O <=> Daidzein + beta-D-Glucose (R13051, EC 3.2.1.21). Catalysed by beta-glucosidase: NFX31_01425, NFX31_10565, NFX31_14680, NFX31_15275; beta-glucosidase: NFX31_01480, NFX31_07485.
- Acyl-[acyl-carrier protein] + Malonyl-[acyl-carrier protein] <=> 3-Oxoacyl-[acyl-carrier protein] + CO2 + Acyl-carrier protein (R02768, EC 2.3.1.179). Catalysed by 3-oxoacyl-[acyl-carrier-protein] synthase II: NFX31_01280, NFX31_04635, NFX31_09405.

[Other genes on the map]
- atpB (NFX31_10840): F0F1 ATP synthase subunit A [K02108]
- NFX31_10830: F0F1 ATP synthase subunit B [K02109]
- atpE (NFX31_10835): ATP synthase F0 subunit C [K02110]
- atpA (NFX31_10820): F0F1 ATP synthase subunit alpha [K02111; EC 7.1.2.2, 7.2.2.1]
- atpD (NFX31_10810): F0F1 ATP synthase subunit beta [K02112; EC 7.1.2.2, 7.2.2.1]
- NFX31_10825: F0F1 ATP synthase subunit delta [K02113]
- NFX31_10805: F0F1 ATP synthase subunit epsilon [K02114]
- NFX31_10815: F0F1 ATP synthase subunit gamma [K02115]
- ctaD (NFX31_06945): cytochrome c oxidase subunit I [K02274; EC 7.1.1.9]
- coxB (NFX31_06940): cytochrome c oxidase subunit II [K02275; EC 7.1.1.9]
- NFX31_06975: heme-copper oxidase subunit III [K02276; EC 7.1.1.9]
- NFX31_10035: transport protein RbsD/FucU [K02431; EC 5.1.3.29]
- NFX31_04355: glucosamine-6-phosphate deaminase [K02564; EC 3.5.99.6]
- NFX31_06785: penicillin-binding protein 2 [K03587; EC 3.4.16.4]
- NFX31_11790: FAD-dependent oxidoreductase [K03885; EC 1.6.5.9]
- NFX31_06970: c-type cytochrome [K03889; EC 7.1.1.8]
- NFX31_06965: Rieske 2Fe-2S domain-containing protein [K03890; EC 7.1.1.8]
- NFX31_06960: cytochrome bc complex cytochrome b subunit [K03891; EC 7.1.1.8]
- NFX31_00215: penicillin-binding transpeptidase domain-containing protein [K05364]
- NFX31_00845: M15 family metallopeptidase [K07260; EC 3.4.17.14]
- NFX31_12220: glycosyltransferase family 39 protein [K14340; EC 2.4.1.-]
- NFX31_12265: glycosyltransferase family 39 protein [K14340; EC 2.4.1.-]
- NFX31_15630: hypothetical protein [K16937; EC 1.8.5.2]
- NFX31_17210: hypothetical protein [K16937; EC 1.8.5.2]
- NFX31_06950: cytochrome c oxidase subunit 4 [K27109; EC 7.1.1.9]

[Modules complete in this genome]
- Valine/isoleucine biosynthesis, pyruvate => valine / 2-oxobutanoate => isoleucine (M00019)
- Serine biosynthesis, glycerate-3P => serine (M00020)
- Cysteine biosynthesis, serine => cysteine (M00021)
- Shikimate pathway, phosphoenolpyruvate + erythrose-4P => chorismate (M00022)
- C10-C20 isoprenoid biosynthesis, bacteria (M00364)
- C10-C20 isoprenoid biosynthesis, archaea (M00365)
- Histidine biosynthesis, PRPP => histidine (M00026)
- Ornithine biosynthesis, glutamate => ornithine (M00028)
- De novo purine biosynthesis, PRPP + glutamine => IMP (M00048)
- Adenine ribonucleotide biosynthesis, IMP => ADP,ATP (M00049)
- Guanine ribonucleotide biosynthesis, IMP => GDP,GTP (M00050)
- Pyrimidine ribonucleotide biosynthesis, UMP => UDP/UTP,CDP/CTP (M00052)
- Deoxyribonucleotide biosynthesis, ADP/GDP/CDP/UDP => dATP/dGTP/dCTP/dUTP (M00053)
- beta-Oxidation, acyl-CoA synthesis (M00086)
- Histidine degradation, histidine => N-formiminoglutamate => glutamate (M00045)
- Succinate dehydrogenase, prokaryotes (M00149)
- Citrate cycle, first carbon oxidation, oxaloacetate => 2-oxoglutarate (M00010)
- Citrate cycle, second carbon oxidation, 2-oxoglutarate => oxaloacetate (M00011)
- Glyoxylate cycle (M00012)
- Glycolysis, core module involving three-carbon compounds (M00002)
- Gluconeogenesis, oxaloacetate => fructose-6P (M00003)
- Pentose phosphate pathway (Pentose phosphate cycle) (M00004)
- PRPP biosynthesis, ribose-5P => PRPP (M00005)
- Pentose phosphate pathway, oxidative phase, glucose-6P => ribulose-5P (M00006)
- Glycolysis (Embden-Meyerhof pathway), glucose => pyruvate (M00001)
- NAD biosynthesis, aspartate => quinolinate => NAD (M00115)
- Pentose phosphate pathway, non-oxidative phase, fructose-6P => ribose-5P (M00007)
- Citrate cycle (TCA cycle, Krebs cycle) (M00009)
- Proline biosynthesis, glutamate => proline (M00015)
- Lysine biosynthesis, succinyl-DAP pathway, aspartate => lysine (M00016)
- Methionine biosynthesis, aspartate => homoserine => methionine (M00017)
- Threonine biosynthesis, aspartate => homoserine => threonine (M00018)
- Coenzyme A biosynthesis, pantothenate => CoA (M00120)
- C5 isoprenoid biosynthesis, non-mevalonate pathway (M00096)
- Cytochrome bc1 complex respiratory unit (M00151)
- Cytochrome c oxidase, prokaryotes (M00155)
- UDP-Glc biosynthesis, Glc => UDP-Glc (M00549)
- Glycine cleavage system (M00621)
- Galactose degradation, Leloir pathway, galactose => alpha-D-glucose-1P (M00632)
- UDP-Gal biosynthesis, Gal => UDP-Gal (M00554)
- Isoleucine biosynthesis, threonine => 2-oxobutanoate => isoleucine (M00570)
- F-type ATPase, prokaryotes and chloroplasts (M00157)
- Phosphate acetyltransferase-acetate kinase pathway, acetyl-CoA => acetate (M00579)
- Leucine biosynthesis, 2-oxoisovalerate => 2-oxoisocaproate (M00432)
- CAM (Crassulacean acid metabolism), dark (M00168)
- Pyruvate oxidation, pyruvate => acetyl-CoA (M00307)
- Arginine biosynthesis, ornithine => arginine (M00844)
- Lipoic acid biosynthesis, plants and bacteria, octanoyl-ACP => dihydrolipoyl-E2/H (M00881)
- Pyrimidine deoxyribonucleotide biosynthesis, UDP => dTTP (M00938)
- Proline degradation, proline => glutamate (M00970)
- Proline metabolism (M00972)
- UDP-GlcNAc biosynthesis, prokaryotes, Fru-6P => UDP-GlcNAc (M00909)
- Adenine ribonucleotide degradation, AMP => Urate (M00958)
- Pyridoxal phosphate biosynthesis, R5P + glyceraldehyde-3P + glutamine => pyridoxal-P (M00916)
- Thiamine salvage pathway, HMP/HET => TMP (M00899)
- UDP-MurNAc biosynthesis, Fru-6P => UDP-MurNAc (M00995)
- Ornithine-ammonia cycle (M00978)
- UDP-Galf biosynthesis, UDP-Glc => UDP-Galf (M01004)
- Methylcitrate cycle (M00982)
- GDP-Man biosynthesis, Fru-6P => GDP-Man (M01000)

[Related pathways]
- Glycolysis / Gluconeogenesis; Citrate cycle (TCA cycle); Pentose phosphate pathway; Pentose and glucuronate interconversions; Fructose and mannose metabolism; Galactose metabolism; Ascorbate and aldarate metabolism; Fatty acid biosynthesis; Fatty acid degradation; Ubiquinone and other terpenoid-quinone biosynthesis; Oxidative phosphorylation; Arginine biosynthesis; Purine metabolism; Pyrimidine metabolism; Alanine, aspartate and glutamate metabolism; Glycine, serine and threonine metabolism; Monobactam biosynthesis; Cysteine and methionine metabolism; Valine, leucine and isoleucine degradation; Valine, leucine and isoleucine biosynthesis; Lysine biosynthesis; Lysine degradation; Penicillin and cephalosporin biosynthesis; Arginine and proline metabolism; Carbapenem biosynthesis; Histidine metabolism; Tyrosine metabolism; Phenylalanine metabolism; Chlorocyclohexane and chlorobenzene degradation; Benzoate degradation; Tryptophan metabolism; Phenylalanine, tyrosine and tryptophan biosynthesis; Novobiocin biosynthesis; Phenazine biosynthesis; beta-Alanine metabolism; Taurine and hypotaurine metabolism; Selenocompound metabolism; Cyanoamino acid metabolism; D-Amino acid metabolism; Glutathione metabolism; Starch and sucrose metabolism; Other glycan degradation; Other types of O-glycan biosynthesis; Mannose type O-glycan biosynthesis; Amino sugar and nucleotide sugar metabolism; Streptomycin biosynthesis; Polyketide sugar unit biosynthesis; Acarbose and validamycin biosynthesis; O-Antigen nucleotide sugar biosynthesis; O-Antigen repeat unit biosynthesis; Exopolysaccharide biosynthesis; Peptidoglycan biosynthesis; Teichoic acid biosynthesis; Glycerolipid metabolism; Inositol phosphate metabolism; Glycerophospholipid metabolism; Ether lipid metabolism; alpha-Linolenic acid metabolism; Sphingolipid metabolism; Pyruvate metabolism; Xylene degradation; Toluene degradation; Chloroalkane and chloroalkene degradation; Naphthalene degradation; Aminobenzoate degradation; Glyoxylate and dicarboxylate metabolism; Nitrotoluene degradation; Propanoate metabolism; Styrene degradation; Butanoate metabolism; C5-Branched dibasic acid metabolism; One carbon pool by folate; Methane metabolism; Thiamine metabolism; Riboflavin metabolism; Vitamin B6 metabolism; Nicotinate and nicotinamide metabolism; Pantothenate and CoA biosynthesis; Biotin metabolism; Lipoic acid metabolism; Folate biosynthesis; Porphyrin metabolism; Terpenoid backbone biosynthesis; Pinene, camphor and geraniol degradation; Nitrogen metabolism; Sulfur metabolism; Degradation of flavonoids; Biosynthesis of various plant secondary metabolites; Biosynthesis of unsaturated fatty acids; Biosynthesis of enediyne antibiotics
